iJL197 (jclachance/iJL208), a genome-scale metabolic model of an organism or community that the file does not name: subsystems with one or two reactions

Biomass and maintenance functions
- ATP + H2O => ADP + H+ + Phosphate in the cytosol. ATP maintenance requirement (EC 3.6.1.15, 3.6.1.3, 3.6.1.5), no gene assigned.
- 0.0004 10-Formyltetrahydrofolate [cytosol] + 0.0141109 1,2-Diacyl-sn-glycerol [cytosol] + 0.001 5-Formyltetrahydrofolate [cytosol] + 0.3199 Capsular polysaccharide M. florum [extracellular space] + 0.342076 L-Alanyl-tRNA(Ala) [cytosol] + 2.228e-12 S-Adenosyl-L-methionine [cytosol] + 0.0815901 L-Arginyl-tRNA(Arg) [cytosol] + 0.001 L-ascorbate-6-phosphate [cytosol] + 0.339866 L-Asparaginyl-tRNA(Asn) [cytosol] + 0.205108 L-Aspartyl-tRNA(Asp) [cytosol] + 0.160537 ATP [cytosol] + 0.0032 Calcium [cytosol] + 0.004737 Chloride [cytosol] + 0.001 Cardiolipin [cytosol] + 0.000576 CoA [cytosol] + 0.003158 Co2+ [cytosol] + 0.000120796 N-acylsphingosine/Ceramide [cytosol] + 0.117192 CTP [cytosol] + 0.0394483 L-Cysteinyl-tRNA(Cys) [cytosol] + 0.0626996 dATP [cytosol] + 0.0246069 dCTP [cytosol] + 0.0224071 dGTP [cytosol] + 0.0641777 dTTP [cytosol] + FAD [cytosol] + 0.0034 Fe3+ [cytosol] + 2.228e-12 N-Formylmethionyl-tRNA [cytosol] + 0.118348 L-Glutaminyl-tRNA(Gln) [cytosol] + 0.26136 L-Glutamyl-tRNA(Glu) [cytosol] + 0.414111 Glycyl-tRNA(Gly) [cytosol] + 0.150266 GTP [cytosol] + 0.0453561 L-Histidyl-tRNA(His) [cytosol] + 0.520291 L-Isoleucyl-tRNA(Ile) [cytosol] + 0.7063 potassium [cytosol] + 0.451932 L-Leucyl-tRNA(Leu) [cytosol] + 0.001 lipoate (protein bound) [cytosol] + 4.15326e-05 LysoPhosphatidylinositol 3,4,5-triphosphate [cytosol] + 0.399367 L-Lysine-tRNA (Lys) [cytosol] + 0.100479 L-Methionyl-tRNA (Met) [cytosol] + 0.1017 magnesium [cytosol] + 0.000223 5,10-Methylenetetrahydrofolate [cytosol] + 0.003158 Mn2+ [cytosol] + 0.003158 Molybdate [cytosol] + 0.001 Sodium [cytosol] + 0.0009 NAD+ [cytosol] + 0.0162 NADP+ [cytosol] + 0.003158 Nickel [cytosol] + 0.001 Ornithine [cytosol] + 5.09027e-05 1,2-dioctadecanoyl-sn-glycerol 3-phosphate/Phosphatidic acid [cytosol] + 0.000302875 Phosphatidylinositol 3,4,5-triphosphate [cytosol] + 6.97993e-05 1-Phosphatidyl-D-myo-inositol [cytosol] + 0.001 Pantetheine 4'-phosphate [cytosol] + 0.00395416 Phosphatidylcholine [cytosol] + 0.00172846 Phosphatidylglycerol [cytosol] + 0.230462 L-Phenylalanyl-tRNA(Phe) [cytosol] + 0.124751 L-Prolyl-tRNA(Pro) [cytosol] + 0.035 Putrescine [cytosol] + 0.000223 Riboflavin [cytosol] + 0.001 Sulfur [cytosol] + 0.376359 L-Seryl-tRNA(Ser) [cytosol] + 0.00686844 Sphingomyelin betaine [cytosol] + 0.007 Spermidine [cytosol] + 0.000223 5,6,7,8-Tetrahydrofolate [cytosol] + 0.000223 Thiamine diphosphate [cytosol] + 0.25926 L-Threonyl-tRNA(Thr) [cytosol] + 0.0393932 L-Tryptophanyl-tRNA(Trp) [cytosol] + 0.138592 L-Tyrosyl-tRNA(Tyr) [cytosol] + 0.135523 UTP [cytosol] + 0.305255 L-Valyl-tRNA(Val) [cytosol] + 0.003158 Zinc [cytosol] => 0.118348 L-Glutamyl-tRNA(Gln) [cytosol] + 0.342076 tRNA(Ala) [cytosol] + 0.0815901 tRNA(Arg) [cytosol] + 0.339866 tRNA(Asn) [cytosol] + 0.205108 tRNA(Asp) [cytosol] + 0.0394483 tRNA(Cys) [cytosol] + 0.26136 tRNA (Glu) [cytosol] + 0.414111 tRNA(Gly) [cytosol] + 0.0453561 tRNA(His) [cytosol] + 0.520291 tRNA(Ile) [cytosol] + 0.451932 tRNA(Leu) [cytosol] + 0.399367 tRNA(Lys) [cytosol] + 0.100479 tRNA(Met) [cytosol] + 0.230462 tRNA(Phe) [cytosol] + 0.124751 tRNA(Pro) [cytosol] + 0.376359 tRNA(Ser) [cytosol] + 0.25926 tRNA(Thr) [cytosol] + 0.0393932 tRNA(Trp) [cytosol] + 0.138592 tRNA(Tyr) [cytosol] + 0.305255 tRNA(Val) [cytosol]. Biomass objective function, no gene assigned.

Energy Metabolism
- ADP [cytosol] + 4 H+ [extracellular space] + Phosphate [cytosol] <=> ATP [cytosol] + H2O [cytosol] + 3 H+ [cytosol]. ATP synthase (four protons for one ATP) (EC 3.6.3.14), encoded by atpA [Mfl113] and atpG [Mfl114] and Mfl115 and Mfl116 and atpF [Mfl111] and atpE [Mfl110] and atpB [Mfl109] and atpH [Mfl112].

Sulfur Metabolism
- L-Cysteine <=> L-Alanine + Sulfur in the cytosol. Cysteine desulfurase, encoded by Mfl248.

Anaplerotic Reactions
- H2O + Diphosphate => H+ + 2 Phosphate in the cytosol. inorganic diphosphatase (EC 3.6.1.1), encoded by ppa [Mfl544].